Carbon fixation in photosynthetic organisms in Prochlorococcus marinus subsp. pastoris str. CCMP1986
Subsystem of Model Exported from COBRA Toolbox (segrelab/Prochlorococcus_Model), a genome-scale metabolic model of Prochlorococcus marinus subsp. pastoris str. CCMP1986. It holds 10 reactions and 14 genes.

1. 3-phospho-D-glycerate carboxy-lyase
   H2O + CO2 + D-Ribulose 1_5-bisphosphate => 2 3-Phospho-D-glycerate  (unknownCompartment2)
   Genes: COBRAProtein210 [PMM0550] and COBRAProtein211 [PMM0551]

2. Carbonic anhydrase
   H+ car + HCO3- => H2O + CO2  (unknownCompartment2)
   Genes: COBRAProtein212 [PMM0552] and COBRAProtein213 [PMM0553] and COBRAProtein214 [PMM0554] and COBRAProtein215 [PMM0555]

3. D-Fructose-1,6-bisphosphate 1-phosphohydrolase
   H2O + D-Fructose 1_6-bisphosphate => Orthophosphate + D-Fructose 6-phosphate  (cytoplasm)
   Genes: COBRAProtein290 [PMM0781]

4. D-Fructose 6-phosphate:D-glyceraldehyde-3-phosphate glycolaldehyde transferase
   D-Fructose 6-phosphate + D-Glyceraldehyde 3-phosphate <=> D-Xylulose 5-phosphate + D-Erythrose 4-phosphate  (cytoplasm)
   Genes: COBRAProtein421 [PMM1235] and COBRAProtein422 [PMM1236] and COBRAProtein525 [PMM1610]

5. sedoheptulose 1,7-bisphosphate D-glyceraldehyde-3-phosphate-lyase
   Sedoheptulose 1_7-bisphosphate <=> Glycerone phosphate + D-Erythrose 4-phosphate  (cytoplasm)
   Genes: COBRAProtein290 [PMM0781]

6. D-Ribulose-5-phosphate 3-epimerase
   D-Ribulose 5-phosphate <=> D-Xylulose 5-phosphate  (cytoplasm)
   Genes: COBRAProtein280 [PMM0766]

7. sedoheptulose-7-phosphate:D-glyceraldehyde-3-phosphate glycolaldehyde transferase
   D-Glyceraldehyde 3-phosphate + Sedoheptulose 7-phosphate <=> D-Ribose 5-phosphate + D-Xylulose 5-phosphate  (cytoplasm)
   Genes: COBRAProtein421 [PMM1235] and COBRAProtein422 [PMM1236] and COBRAProtein525 [PMM1610]

8. D-ribose-5-phosphate aldose-ketose-isomerase
   D-Ribose 5-phosphate <=> D-Ribulose 5-phosphate  (cytoplasm)
   Genes: COBRAProtein492 [PMM1489]

9. ATP:D-ribulose-5-phosphate 1-phosphotransferase
   ATP + D-Ribulose 5-phosphate <=> ADP + D-Ribulose 1_5-bisphosphate  (cytoplasm)
   Genes: COBRAProtein292 [PMM0785]

10. Sedoheptulose 1,7-bisphosphate 1-phosphohydrolase
   H2O + Sedoheptulose 1_7-bisphosphate => Orthophosphate + Sedoheptulose 7-phosphate  (cytoplasm)
   Genes: COBRAProtein281 [PMM0767]

Genes: COBRAProtein210, COBRAProtein211, COBRAProtein212, COBRAProtein213, COBRAProtein214, COBRAProtein215, COBRAProtein290, COBRAProtein492, COBRAProtein421, COBRAProtein422, COBRAProtein525, COBRAProtein292, COBRAProtein280, COBRAProtein281